# De Novo Triacylglycerol Biosynthesis TG(8:0/15:0/a-13:0) (SMP0102805, PW103845)

Organism: Mus musculus
Category: Metabolic

## Steps
1. NADH + Dihydroxyacetone phosphate + Hydrogen Ion => NAD + Glycerol 3-phosphate; catalysed by Glycerol-3-phosphate dehydrogenase [NAD(+)], cytoplasmic (Gpd1)
2. Octanoyl-CoA + Glycerol 3-phosphate => Coenzyme A + LPA(8:0/0:0); catalysed by Glycerol-3-phosphate acyltransferase 1, mitochondrial (Gpam)
3. Transport: LPA(8:0/0:0) [Mitochondrial Outer Membrane] => LPA(8:0/0:0) [Endoplasmic Reticulum Membrane]
4. LPA(8:0/0:0) + Pentadecanoyl-CoA => Coenzyme A + PA(8:0/15:0); catalysed by 1-acyl-sn-glycerol-3-phosphate acyltransferase beta (Agpat2)
5. Water + PA(8:0/15:0) => DG(8:0/15:0/0:0) + Phosphate; catalysed by Phosphatidate phosphatase LPIN1 (Lpin1)
6. Anteisotridecanoyl-CoA + DG(8:0/15:0/0:0) => Coenzyme A + TG(8:0/15:0/a-13:0); catalysed by Diacylglycerol O-acyltransferase 1 (Dgat1)

## Linked pathways
Glycolysis via Dihydroxyacetone phosphate

## Proteins
Diacylglycerol O-acyltransferase 1 (Dgat1, Q9Z2A7); Glycerol-3-phosphate acyltransferase 1, mitochondrial (Gpam, Q61586); Phosphatidate phosphatase LPIN1 (Lpin1, Q91ZP3); 1-acyl-sn-glycerol-3-phosphate acyltransferase beta (Agpat2, Q8K3K7); Glycerol-3-phosphate dehydrogenase [NAD(+)], cytoplasmic (Gpd1, P13707)

## Metabolites
Anteisotridecanoyl-CoA; Coenzyme A; DG(8:0/15:0/0:0); Dihydroxyacetone phosphate; Glycerol 3-phosphate; Hydrogen Ion; LPA(8:0/0:0); NAD; NADH; Octanoyl-CoA; PA(8:0/15:0); Pentadecanoyl-CoA; Phosphate; TG(8:0/15:0/a-13:0); Water

## Summary
A triglyceride (TG, triacylglycerol, TAG, or triacylglyceride) is an ester derived from glycerol and three fatty acids. Triglycerides are the main constituents of body fat in humans and other animals, as well as vegetable fat. They are also present in the blood to enable the bidirectional transference of adipose fat and blood glucose from the liver, and are a major component of human skin oils (Wikipedia). De novo biosynthesis of triglycerides is also known as the phosphatidic acid pathway, and it is mainly associated with the liver and adipose tissue. All membrane-localized enzymes are coloured dark green in the image. First, dihydroxyacetone phosphate (or glycerone phosphate) from glycolysis is used by the cytosolic enzyme glycerol-3-phosphate dehydrogenase [NAD(+)] to synthesize sn-glycerol 3-phosphate. Second, the mitochondrial outer membrane enzyme glycerol-3-phosphate acyltransferase esterifies an acyl-group to the sn-1 position of sn-glycerol 3-phosphate to form 1-acyl-sn-glycerol 3-phosphate (lysophosphatidic acid or LPA). The next three steps are localized to the endoplasmic reticulum membrane. The enzyme 1-acyl-sn-glycerol-3-phosphate acyltransferase converts LPA into phosphatidic acid (1,2-diacyl-sn-glycerol 3-phosphate) by esterifying an acyl-group to the sn-2 position of the glycerol backbone. Next, magnesium-dependent phosphatidate phosphatase catalyzes the conversion of phosphatidic acid into diacylglycerol. Last, the enzyme diacylglycerol O-acyltransferase synthesizes triacylglycerol from diacylglycerol and a fatty acyl-CoA.